One subsystem of Path2Models BMID000000141417, a genome-scale metabolic model of Chlorobium chlorochromatii (strain CaD3): 7 reactions and 16 genes.
The model assigns no subsystems; reactions are grouped by the KEGG pathway of their KEGG reaction, so a group may be only a fragment of its pathway. Arrows are two-way because the pipeline did not curate directions.

- H(+) + beta-D-glucose 6-phosphate(2-) + ADP ⇌ ATP + D-glucopyranose in the intracellular. ATP:D-glucose 6-phosphotransferase (EC 2.7.1.1, 2.7.1.2), encoded by Cag_0199.
- H(+) + dTDP-4-dehydro-6-deoxy-L-mannose(2-) + NADPH ⇌ NADP(+) + dTDP-6-deoxy-beta-L-mannose in the intracellular. dTDP-6-deoxy-L-talose:NADP+ 4-oxidoreductase (EC 1.1.1.133, 1.1.1.134), encoded by Cag_0515 or MetaCyc_GHBW_529_MONOMER.
- dTDP-4-dehydro-6-deoxy-L-mannose(2-) ⇌ dTDP-4-dehydro-6-deoxy-alpha-D-glucose in the intracellular. dTDP-4-dehydro-6-deoxy-D-glucose 3,5-epimerase (EC 5.1.3.13), encoded by Cag_0514 or MetaCyc_GHBW_528_MONOMER.
- H2O + dTDP-4-dehydro-6-deoxy-alpha-D-glucose ⇌ dTDP-alpha-D-glucose in the intracellular. dTDPglucose 4,6-hydro-lyase (EC 4.2.1.46), encoded by Cag_0516 or Cag_0671 or MetaCyc_GHBW_530_MONOMER or MetaCyc_GHBW_688_MONOMER.
- H(+) + diphosphate(3-) + dTDP-alpha-D-glucose ⇌ H(+) + dTTP(3-) + alpha-D-glucose 1-phosphate(2-) in the intracellular. dTTP:alpha-D-glucose-1-phosphate thymidylyltransferase (EC 2.7.7.24, 2.7.7.33), encoded by Cag_0512 or Cag_1546 or MetaCyc_GHBW_526_MONOMER.
- beta-D-glucose 6-phosphate(2-) ⇌ 1D-myo-inositol 3-phosphate(2-) in the intracellular. 1D-myo-inositol-3-phosphate lyase (isomerizing) (EC 5.5.1.4), no gene assigned.
- H2O + 1D-myo-inositol 3-phosphate(2-) ⇌ myo-inositol + phosphate in the intracellular. 1D-myo-Inositol 3-phosphate phosphohydrolase (EC 3.1.3.25), encoded by Cag_0161 or Cag_1522 or MetaCyc_GHBW_168_MONOMER or MetaCyc_GHBW_1533_MONOMER.

Subsystem: Streptomycin biosynthesis